AGORA2 Streptococcus parauberis KRS 02083: Purine synthesis
Organism: Streptococcus parauberis KRS 02083
11 reactions and 12 genes.

1. adenylsuccinate lyase, EC 4.3.2.2
   N6-(1,2-Dicarboxyethyl)-AMP ⇌ AMP + Fumarate  (cytosol)
   Genes: (WP_003108970.1 or SPJ1_RS10610) or (WP_003108970.1 or SPJ1_RS10610)

2. adenylosuccinate lyase, EC 4.3.2.2
   (S)-2-[5-Amino-1-(5-phospho-D-ribosyl)imidazole-4-carboxamido]succinate ⇌ 5-Amino-1-(5-Phospho-D-ribosyl)imidazole-4-carboxamide + Fumarate  (cytosol)
   Genes: (WP_003108970.1 or SPJ1_RS10610) or (WP_003108970.1 or SPJ1_RS10610)

3. Phosphoribosylaminoimidazolecarboxamide Formyltransferase, EC 2.1.2.3
   10-Formyltetrahydrofolate + 5-Amino-1-(5-Phospho-D-ribosyl)imidazole-4-carboxamide ⇌ 5-Formamido-1-(5-phospho-D-ribosyl)imidazole-4-carboxamide + 5,6,7,8-Tetrahydrofolate  (cytosol)
   Genes: 1207545.3.2166_12.peg

4. IMP Cyclohydrolase, EC 2.1.2.3, 3.5.4.10
   Water + IMP ⇌ 5-Formamido-1-(5-phospho-D-ribosyl)imidazole-4-carboxamide  (cytosol)
   Genes: 1207545.3.2166_12.peg

5. Glutamine Phosphoribosyldiphosphate Amidotransferase, EC 2.4.2.14
   L-glutamine + Water + 5-Phospho-alpha-D-ribose 1-diphosphate → L-glutamate + Diphosphate + 5-Phospho-beta-D-ribosylamine  (cytosol)
   Genes: 1207545.3.2169.peg

6. phosphoribosylglycinamide synthetase, EC 6.3.4.13
   ATP + Glycine + 5-Phospho-beta-D-ribosylamine → ADP + N1-(5-Phospho-D-ribosyl)glycinamide + proton + hydrogenphosphate  (cytosol)
   Genes: 1207545.3.2162.peg

7. phosphoribosylglycinamide formyltransferase, irreversible, EC 2.1.2.2
   10-Formyltetrahydrofolate + N1-(5-Phospho-D-ribosyl)glycinamide → N2-Formyl-N1-(5-phospho-D-ribosyl)glycinamide + proton + 5,6,7,8-Tetrahydrofolate  (cytosol)
   Genes: 1207545.3.2167_3.peg

8. Phosphoribosylformylglycinamidine Synthase, EC 6.3.5.3
   ATP + N2-Formyl-N1-(5-phospho-D-ribosyl)glycinamide + L-glutamine + Water → ADP + 2-(Formamido)-N1-(5-phospho-D-ribosyl)acetamidine + L-glutamate + proton + hydrogenphosphate  (cytosol)
   Genes: 1207545.3.2170_5_6.peg or 1207545.3.2170_5_6.peg

9. phosphoribosylaminoimidazole synthase, EC 6.3.3.1
   ATP + 2-(Formamido)-N1-(5-phospho-D-ribosyl)acetamidine → ADP + 5-amino-1-(5-phospho-D-ribosyl)imidazole + 2 proton + hydrogenphosphate  (cytosol)
   Genes: 1207545.3.2168_8.peg

10. Phosphoribosylaminoimidazole carboxylase, EC 4.1.1.21
   5-amino-1-(5-phospho-D-ribosyl)imidazole + ATP + Bicarbonate → 5-amino-1-(5-phospho-D-ribosyl)imidazole-4-carboxylate + ADP + proton + hydrogenphosphate  (cytosol)
   Genes: 1207545.3.2160_9.peg or 1207545.3.2161_22.peg

11. phosphoribosylaminoimidazolesuccinocarboxamide synthase, EC 6.3.2.6
   5-amino-1-(5-phospho-D-ribosyl)imidazole-4-carboxylate + L-aspartate + ATP → (S)-2-[5-Amino-1-(5-phospho-D-ribosyl)imidazole-4-carboxamido]succinate + ADP + proton + hydrogenphosphate  (cytosol)
   Genes: 1207545.3.2171_10.peg or 1207545.3.719_10.peg

Genes: WP_003108970.1, SPJ1_RS10610, 1207545.3.2166_12.peg, 1207545.3.2160_9.peg, 1207545.3.2161_22.peg, 1207545.3.2167_3.peg, 1207545.3.2169.peg, 1207545.3.2162.peg, 1207545.3.2168_8.peg, 1207545.3.2171_10.peg, 1207545.3.719_10.peg, 1207545.3.2170_5_6.peg